RNA degradation - Actinobacillus pleuropneumoniae JL03 (serotype 3)
KEGG pathway apj03018
Organism: Actinobacillus pleuropneumoniae JL03 (serotype 3) (Prokaryotes > Bacteria > other Gammaproteobacteria > Actinobacillus)
Genes are placed on KEGG's reference pathway by orthology. The organism may not use every step.
Class: Genetic Information Processing > Folding, sorting and degradation

The correct processing, quality control and turnover of cellular RNA molecules are critical to many aspects in the expression of genetic information. In eukaryotes, two major pathways of mRNA decay exist and both pathways are initiated by poly(A) shortening of the mRNA. In the 5' to 3' pathway, this is followed by decapping which then permits the 5' to 3' exonucleolytic degradation of transcripts. In the 3' to 5' pathway, the exosome, a large multisubunit complex, plays a key role. The exosome exists in archaeal cells, too. In bacteria, endoribonuclease E, a key enzyme involved in RNA decay and processing, organizes a protein complex called degradosome. RNase E or R interacts with the phosphate-dependent exoribonuclease polynucleotide phosphorylase, DEAD-box helicases, and additional factors in the RNA-degrading complex.

Genes:
- nudH (APJL_1940): (Di)nucleoside polyphosphate hydrolase [K08311; EC 3.6.1.-]
- rne (APJL_1468): ribonuclease E [K08300; EC 3.1.26.12]
- eno (APJL_1132): enolase [K01689; EC 4.2.1.11]
- pnp (APJL_0570): polyribonucleotide nucleotidyltransferase [K00962; EC 2.7.7.8]
- APJL_1503: ribonuclease R [K12573; EC 3.1.13.1]
- deaD (APJL_0568): cold-shock DEAD box protein-A [K05592; EC 5.6.2.7]
- recQ (APJL_1135): ATP-dependent DNA helicase [K03654; EC 5.6.2.4]
- rho (APJL_0253): transcription termination factor Rho [K03628]
- pfkA (APJL_1143): phosphofructokinase [K00850; EC 2.7.1.11]
- dnaK (APJL_1953): chaperone protein [K04043]
- groEL (APJL_1030): 60 kDa chaperonin [K04077; EC 5.6.1.7]
- hfq (APJL_2008): host factor-I protein Hfq [K03666]
- pcnB (APJL_0177): polyA polymerase [K00970; EC 2.7.7.19]
